Biosynthesis of steroids in an organism or community that the file does not name
Subsystem of zebraGEM2_model (sysbiolux/IDARE-QuickStart), a genome-scale metabolic model of an organism or community that the file does not name. It holds 4 reactions and 4 genes.
The model file names no subsystems; reactions are grouped by the subsystem or pathway that their identifiers have in BiGG, VMH, KEGG or MetaCyc, so a group may be only a fragment of its pathway.

1. Presqualene diphosphate:farnesyl-diphosphate farnesyltransferase [endoplasmic reticulum membrane] (SS), EC 1.3.1.96, 2.5.1.21
   H+ [cytoplasm] + NADPH [cytoplasm] + Presqualene diphosphate [membrane] => NADP+ [cytoplasm] + Diphosphate [cytoplasm] + Squalene C30H50 [membrane]
   Genes: fdft1

2. lanosterol D24-reductase [endoplasmic reticulum membrane] (CHLSTR), EC 1.3.1.72
   Chlstol r [membrane] + H+ [cytoplasm] + NADPH [cytoplasm] => Lthstrl r [membrane] + NADP+ [cytoplasm]
   Genes: dhcr24

3. sterol,NADPH:oxygen oxidoreductase (14-methyl cleaving) [endoplasmic reticulum membrane] (OBFOOLOR), EC 1.14.13.70
   3 H+ [cytoplasm] + 3 NADPH [cytoplasm] + 3 O2 [cytoplasm] + Obtusifoliol [membrane] <=> Formate [cytoplasm] + 4 H2O [cytoplasm] + 4alpha-Methyl-5alpha-ergosta-8,14,24(28)-trien-3beta-ol [membrane] + 3 NADP+ [cytoplasm]
   Genes: cyp51

4. FK (FACKEL); delta14-sterol reductase [endoplasmic reticulum membrane] (MERGTROLR), EC 1.3.1.70
   H+ [cytoplasm] + 4alpha-Methyl-5alpha-ergosta-8,14,24(28)-trien-3beta-ol [membrane] + NADPH [cytoplasm] => 4alpha-Methylfecosterol [membrane] + NADP+ [cytoplasm]
   Genes: tm7sf2

Genes: fdft1, dhcr24, cyp51, tm7sf2